One subsystem of Path2Models BMID000000140594, a genome-scale metabolic model of Mycobacterium sp. (strain JDM601): 1 reaction and 1 gene.
The model assigns no subsystems; reactions are grouped by the KEGG pathway of their KEGG reaction, so a group may be only a fragment of its pathway. Arrows are two-way because the pipeline did not curate directions.

- (KDO)2-(lauroyl)-lipid IVA + holo-[acyl-carrier protein] <-> a dodecanoyl-[acp] + (KDO)2-lipid IVA in the intracellular. R05146 (EC 2.3.1.-), encoded by JDM601_2394.

Subsystem: Lipopolysaccharide biosynthesis